One subsystem of SRR9205841.asm1 (Gibbons-Lab/2021_microbiome_course_data), a genome-scale metabolic model of an organism or community that the file does not name: 3 reactions and 2 genes.
The model file names no subsystems; reactions are grouped by the subsystem or pathway that their identifiers have in BiGG, VMH, KEGG or MetaCyc, so a group may be only a fragment of its pathway.

- H2O + Diphosphate → 2 Phosphate + H+ in the cytosol. Inorganic diphosphatase, encoded by k141_56_87.
- 47 GDP + Polyphosphate 50 → 47 GTP + Inorganic triphosphate in the cytosol. Polyphosphate utilization  GDP dependent, encoded by k141_200_60.
- 47 ATP + Inorganic triphosphate ⇌ 47 ADP + Polyphosphate 50 in the cytosol. Polyphosphate kinase  PolyP synthesis, encoded by k141_200_60.

Genes: k141_56_87, k141_200_60

Subsystem: Inorganic polyphosphates metabolism